# Streptomycin biosynthesis - Streptococcus agalactiae GD201008-001 (serotype Ia)
KEGG pathway sgc00521
Organism: Streptococcus agalactiae GD201008-001 (serotype Ia) (Prokaryotes > Bacteria > Bacilli > Streptococcus)
Genes are placed on KEGG's reference pathway by orthology. The organism may not use every step.
Class: Metabolism > Biosynthesis of other secondary metabolites

[dTDP-L-Rha biosynthesis, Glc-1P => dTDP-L-Rha (module M00793, complete in this genome)]
1) D-Glucose 1-phosphate => dTDP-glucose. dTTP + D-Glucose 1-phosphate <=> Diphosphate + dTDP-glucose (R02328, EC 2.7.7.24). Catalysed by glucose-1-phosphate thymidylyltransferase: rfbA (A964_1173).
2) dTDP-glucose => dTDP-4-oxo-6-deoxy-D-glucose. dTDP-glucose <=> dTDP-4-oxo-6-deoxy-D-glucose + H2O (R06513, EC 4.2.1.46). Catalysed by dTDP-glucose 4,6-dehydratase: rfbB (A964_1171).
3) dTDP-4-oxo-6-deoxy-D-glucose <=> dTDP-4-dehydro-beta-L-rhamnose (R06514, EC 5.1.3.13). Catalysed by dTDP-4-dehydrorhamnose 3,5-epimerase: rfbC (A964_1172).
4) dTDP-4-dehydro-beta-L-rhamnose => dTDP-L-rhamnose. dTDP-L-rhamnose + NADP+ <=> dTDP-4-dehydro-beta-L-rhamnose + NADPH + H+ (R02777, EC 1.1.1.133). Catalysed by dTDP-4-dehydrorhamnose reductase: rfbD (A964_1339).

[Further reactions]
* D-Glucose 1-phosphate <=> D-Glucose 6-phosphate (R08639, EC 5.4.2.2). Catalysed by phosphoglucomutase: manB (A964_0524), pgm (A964_1041).
* 1D-myo-Inositol 3-phosphate => myo-Inositol. 1D-myo-Inositol 3-phosphate + H2O <=> myo-Inositol + Orthophosphate (R01187, EC 3.1.3.25). Catalysed by myo-inositol-1(or 4)-monophosphatase: suhB (A964_0973).
* D-Glucose => D-Glucose 6-phosphate. ATP + D-Glucose <=> ADP + D-Glucose 6-phosphate (R00299, EC 2.7.1.2). Catalysed by glucokinase: glk (A964_0501).

[Modules complete in this genome]
* dTDP-L-Rha biosynthesis, Glc-1P => dTDP-L-Rha (M00793)
